Pathway: Metabolic pathways - Burkholderia ambifaria AMMD (part 3 of 11)
KEGG pathway bam01100
Organism: Burkholderia ambifaria AMMD (Prokaryotes > Bacteria > Betaproteobacteria > Burkholderia)
Derived from the reference map by orthology, which does not show that the pathway is active here.

Deoxyribonucleotide biosynthesis, ADP/GDP/CDP/UDP => dATP/dGTP/dCTP/dUTP (module M00053, complete in this genome)
8) dUDP <=> dUTP. ATP + dUDP <=> ADP + dUTP (R02331, EC 2.7.4.6). Catalysed by nucleoside-diphosphate kinase: Bamb_1753.

NAD biosynthesis, aspartate => quinolinate => NAD (module M00115, complete in this genome)
1) L-Aspartate <=> Iminoaspartate. L-Aspartate + Oxygen <=> Iminoaspartate + Hydrogen peroxide (R00481, EC 1.4.3.16). Catalysed by L-aspartate oxidase: Bamb_2551. Alternatively: L-Aspartate + NAD+ <=> Iminoaspartate + NADH + H+ (R07410, EC 1.4.1.21). Catalysed by aspartate dehydrogenase: Bamb_4096. Alternatively: L-Aspartate + NADP+ <=> Iminoaspartate + NADPH + H+ (R07407, EC 1.4.1.21). Catalysed by aspartate dehydrogenase: Bamb_4096.
2) Iminoaspartate <=> Quinolinate. Quinolinate + 2 H2O + Orthophosphate <=> Iminoaspartate + Glycerone phosphate (R04292, EC 2.5.1.72). Catalysed by quinolinate synthase: Bamb_2553.
3) Quinolinate <=> Nicotinate D-ribonucleotide. Nicotinate D-ribonucleotide + Diphosphate + CO2 <=> Quinolinate + 5-Phospho-alpha-D-ribose 1-diphosphate (R03348, EC 2.4.2.19). Catalysed by nicotinate-nucleotide pyrophosphorylase (carboxylating): Bamb_2552.
4) Nicotinate D-ribonucleotide <=> Deamino-NAD+. ATP + Nicotinate D-ribonucleotide <=> Diphosphate + Deamino-NAD+ (R03005, EC 2.7.7.1, 2.7.7.18). Catalysed by nicotinate-nucleotide adenylyltransferase: Bamb_2335; bifunctional NMN adenylyltransferase/nudix hydrolase: Bamb_4267.
5) Deamino-NAD+ <=> NAD+. ATP + Deamino-NAD+ + Ammonia <=> AMP + Diphosphate + NAD+ (R00189, EC 6.3.1.5). Catalysed by NAD+ synthase: Bamb_4638. Alternatively: ATP + Deamino-NAD+ + L-Glutamine + H2O <=> AMP + Diphosphate + NAD+ + L-Glutamate (R00257, EC 6.3.5.1). Catalysed by NAD+ synthase (glutamine-hydrolysing): Bamb_2457.

Benzoate degradation, benzoate => catechol / methylbenzoate => methylcatechol (module M00551, complete in this genome)
1) Benzoate <=> (1R,6S)-1,6-Dihydroxycyclohexa-2,4-diene-1-carboxylate. Benzoate + NADH + H+ + Oxygen <=> (1R,6S)-1,6-Dihydroxycyclohexa-2,4-diene-1-carboxylate + NAD+ (R05621, EC 1.14.12.10). Catalysed by benzoate/toluate 1,2-dioxygenase subunit alpha: Bamb_6584; benzoate/toluate 1,2-dioxygenase subunit beta: Bamb_6583; benzoate/toluate 1,2-dioxygenase reductase component: Bamb_6582.
2) (1R,6S)-1,6-Dihydroxycyclohexa-2,4-diene-1-carboxylate <=> Catechol. (1R,6S)-1,6-Dihydroxycyclohexa-2,4-diene-1-carboxylate + NAD+ <=> Catechol + NADH + CO2 + H+ (R00813, EC 1.3.1.25). Catalysed by dihydroxycyclohexadiene carboxylate dehydrogenase: Bamb_6581.
3) New starting compound: Toluate <=> cis-1,2-Dihydroxy-4-methylcyclohexa-3,5-diene-1-carboxylate. Toluate + Oxygen + NADH + H+ <=> cis-1,2-Dihydroxy-4-methylcyclohexa-3,5-diene-1-carboxylate + NAD+ (R05290, EC 1.14.12.-). Catalysed by benzoate/toluate 1,2-dioxygenase subunit alpha: Bamb_6584; benzoate/toluate 1,2-dioxygenase subunit beta: Bamb_6583; benzoate/toluate 1,2-dioxygenase reductase component: Bamb_6582.
4) cis-1,2-Dihydroxy-4-methylcyclohexa-3,5-diene-1-carboxylate <=> 4-Methylcatechol. cis-1,2-Dihydroxy-4-methylcyclohexa-3,5-diene-1-carboxylate + NAD+ <=> 4-Methylcatechol + CO2 + NADH + H+ (R05292, EC 1.3.1.67). Catalysed by dihydroxycyclohexadiene carboxylate dehydrogenase: Bamb_6581.
5) New starting compound: o-Toluate <=> 1,2-Dihydroxy-6-methylcyclohexa-3,5-dienecarboxylate. o-Toluate + Oxygen + NADH + H+ <=> 1,2-Dihydroxy-6-methylcyclohexa-3,5-dienecarboxylate + NAD+ (R05428, EC 1.14.12.-). Catalysed by benzoate/toluate 1,2-dioxygenase subunit alpha: Bamb_6584; benzoate/toluate 1,2-dioxygenase subunit beta: Bamb_6583; benzoate/toluate 1,2-dioxygenase reductase component: Bamb_6582.
6) 1,2-Dihydroxy-6-methylcyclohexa-3,5-dienecarboxylate <=> 2,3-Dihydroxytoluene. 1,2-Dihydroxy-6-methylcyclohexa-3,5-dienecarboxylate + NAD+ <=> 2,3-Dihydroxytoluene + NADH + CO2 + H+ (R05314, EC 1.3.1.68). Catalysed by dihydroxycyclohexadiene carboxylate dehydrogenase: Bamb_6581.
7) New starting compound: m-Methylbenzoate <=> 1,6-Dihydroxy-5-methylcyclohexa-2,4-dienecarboxylate. m-Methylbenzoate + NADH + Oxygen + H+ <=> 1,6-Dihydroxy-5-methylcyclohexa-2,4-dienecarboxylate + NAD+ (R05665, EC 1.14.12.-). Catalysed by benzoate/toluate 1,2-dioxygenase subunit alpha: Bamb_6584; benzoate/toluate 1,2-dioxygenase subunit beta: Bamb_6583; benzoate/toluate 1,2-dioxygenase reductase component: Bamb_6582.
8) 1,6-Dihydroxy-5-methylcyclohexa-2,4-dienecarboxylate <=> 2,3-Dihydroxytoluene. 1,6-Dihydroxy-5-methylcyclohexa-2,4-dienecarboxylate + NAD+ <=> 2,3-Dihydroxytoluene + CO2 + NADH + H+ (R05309, EC 1.3.1.-). Catalysed by dihydroxycyclohexadiene carboxylate dehydrogenase: Bamb_6581.

PreQ1 biosynthesis, GTP => 7-Aminomethyl-7-deazaguanine (module M00988, complete in this genome)
1) GTP <=> Formamidopyrimidine nucleoside triphosphate. Reaction R00428 (Bamb_5014, Bamb_3251), as in step 1 of module M00126.
2) Formamidopyrimidine nucleoside triphosphate <=> 2,5-Diaminopyrimidine nucleoside triphosphate. Reaction R05046 (Bamb_5014, Bamb_3251), as in step 2 of module M00126.
3) 2,5-Diaminopyrimidine nucleoside triphosphate <=> 2,5-Diamino-6-(5'-triphosphoryl-3',4'-trihydroxy-2'-oxopentyl)-amino-4-oxopyrimidine. Reaction R05048 (Bamb_5014, Bamb_3251), as in step 3 of module M00126.
4) 2,5-Diamino-6-(5'-triphosphoryl-3',4'-trihydroxy-2'-oxopentyl)-amino-4-oxopyrimidine <=> 7,8-Dihydroneopterin 3'-triphosphate. Reaction R04639 (Bamb_5014, Bamb_3251), as in step 4 of module M00126.
5) 7,8-Dihydroneopterin 3'-triphosphate <=> 6-Carboxy-5,6,7,8-tetrahydropterin. 7,8-Dihydroneopterin 3'-triphosphate + H2O <=> 6-Carboxy-5,6,7,8-tetrahydropterin + Acetaldehyde + Triphosphate (R09959, EC 4.1.2.50). Catalysed by 6-pyruvoyltetrahydropterin/6-carboxytetrahydropterin synthase: Bamb_3172.
6) 6-Carboxy-5,6,7,8-tetrahydropterin <=> 7-Carboxy-7-carbaguanine. 6-Carboxy-5,6,7,8-tetrahydropterin <=> 7-Carboxy-7-carbaguanine + Ammonia (R10002, EC 4.3.99.3). Catalysed by 7-carboxy-7-deazaguanine synthase: Bamb_3173.
7) 7-Carboxy-7-carbaguanine <=> 7-Cyano-7-carbaguanine. 2 ATP + Ammonia + 7-Carboxy-7-carbaguanine <=> 2 AMP + 2 Diphosphate + 7-Cyano-7-carbaguanine (R09978, EC 6.3.4.20). Catalysed by 7-cyano-7-deazaguanine synthase: Bamb_3174.
8) 7-Cyano-7-carbaguanine <=> 7-Aminomethyl-7-carbaguanine. 7-Aminomethyl-7-carbaguanine + 2 NADP+ <=> 7-Cyano-7-carbaguanine + 2 NADPH + 2 H+ (R07605, EC 1.7.1.13). Catalysed by 7-cyano-7-deazaguanine reductase: Bamb_2788.

Shikimate pathway, phosphoenolpyruvate + erythrose-4P => chorismate (module M00022, complete in this genome)
1) Phosphoenolpyruvate + D-Erythrose 4-phosphate <=> 2-Dehydro-3-deoxy-D-arabino-heptonate 7-phosphate. Phosphoenolpyruvate + D-Erythrose 4-phosphate + H2O <=> 2-Dehydro-3-deoxy-D-arabino-heptonate 7-phosphate + Orthophosphate (R01826, EC 2.5.1.54). Catalysed by 3-deoxy-7-phosphoheptulonate synthase: Bamb_0630, Bamb_4886.
2) 2-Dehydro-3-deoxy-D-arabino-heptonate 7-phosphate <=> 3-Dehydroquinate. 2-Dehydro-3-deoxy-D-arabino-heptonate 7-phosphate <=> 3-Dehydroquinate + Orthophosphate (R03083, EC 4.2.3.4). Catalysed by 3-dehydroquinate synthase: Bamb_0312.
3) 3-Dehydroquinate <=> 3-Dehydroshikimate. 3-Dehydroquinate <=> 3-Dehydroshikimate + H2O (R03084, EC 4.2.1.10). Catalysed by 3-dehydroquinate dehydratase II: Bamb_0508, Bamb_4665.
4) 3-Dehydroshikimate <=> Shikimate. Shikimate + NADP+ <=> 3-Dehydroshikimate + NADPH + H+ (R02413, EC 1.1.1.25). Catalysed by shikimate dehydrogenase: Bamb_0514, Bamb_6532.
5) Shikimate <=> Shikimate 3-phosphate. ATP + Shikimate <=> ADP + Shikimate 3-phosphate (R02412, EC 2.7.1.71). Catalysed by shikimate kinase: Bamb_0311.
6) Shikimate 3-phosphate <=> 5-O-(1-Carboxyvinyl)-3-phosphoshikimate. Phosphoenolpyruvate + Shikimate 3-phosphate <=> Orthophosphate + 5-O-(1-Carboxyvinyl)-3-phosphoshikimate (R03460, EC 2.5.1.19). Catalysed by 3-phosphoshikimate 1-carboxyvinyltransferase: Bamb_0921.
7) 5-O-(1-Carboxyvinyl)-3-phosphoshikimate <=> Chorismate. 5-O-(1-Carboxyvinyl)-3-phosphoshikimate <=> Chorismate + Orthophosphate (R01714, EC 4.2.3.5). Catalysed by chorismate synthase: Bamb_1341.

Betaine degradation, bacteria, betaine => pyruvate (module M00975, complete in this genome)
1) Betaine <=> N,N-Dimethylglycine. Betaine + NADH + H+ + Oxygen <=> N,N-Dimethylglycine + NAD+ + Formaldehyde + H2O (R13016, EC 1.14.13.251). Catalysed by glycine betaine monooxygenase A: Bamb_4490; glycine betaine monooxygenase B: Bamb_4489.
2) N,N-Dimethylglycine <=> Sarcosine. N,N-Dimethylglycine + 2 Oxidized ferredoxin + H2O <=> Sarcosine + Formaldehyde + 2 Reduced ferredoxin + 2 H+ (R13028, EC 1.5.7.3). Catalysed by N,N-dimethylglycine/sarcosine dehydrogenase: Bamb_4494; N,N-dimethylglycine/sarcosine dehydrogenase ferredoxin subunit: Bamb_4493; N,N-dimethylglycine/sarcosine catabolism electron transfer flavoprotein subunit alpha: Bamb_4492; N,N-dimethylglycine/sarcosine catabolism electron transfer flavoprotein subunit beta: Bamb_4491.
3) Sarcosine <=> Glycine. Sarcosine + H2O + Oxygen <=> Glycine + Formaldehyde + Hydrogen peroxide (R00610, EC 1.5.3.1). Catalysed by sarcosine oxidase, subunit alpha: Bamb_4544; sarcosine oxidase, subunit beta: Bamb_4546; sarcosine oxidase, subunit delta: Bamb_4545; sarcosine oxidase, subunit gamma: Bamb_4543. Alternatively: Sarcosine + Tetrahydrofolate + Oxygen <=> Glycine + 5,10-Methylenetetrahydrofolate + Hydrogen peroxide (R12967, EC 1.5.3.24). Catalysed by sarcosine oxidase, subunit alpha: Bamb_4544; sarcosine oxidase, subunit beta: Bamb_4546; sarcosine oxidase, subunit delta: Bamb_4545; sarcosine oxidase, subunit gamma: Bamb_4543. Alternatively: Sarcosine + 2 Oxidized ferredoxin + H2O <=> Glycine + Formaldehyde + 2 Reduced ferredoxin + 2 H+ (R13029, EC 1.5.7.3). Catalysed by N,N-dimethylglycine/sarcosine dehydrogenase: Bamb_4494; N,N-dimethylglycine/sarcosine dehydrogenase ferredoxin subunit: Bamb_4493; N,N-dimethylglycine/sarcosine catabolism electron transfer flavoprotein subunit alpha: Bamb_4492; N,N-dimethylglycine/sarcosine catabolism electron transfer flavoprotein subunit beta: Bamb_4491.
4) Glycine <=> L-Serine. 5,10-Methylenetetrahydrofolate + Glycine + H2O <=> Tetrahydrofolate + L-Serine (R00945, EC 2.1.2.1). Catalysed by glycine hydroxymethyltransferase: Bamb_0683, Bamb_4497, Bamb_5200, Bamb_5759.
5) L-Serine <=> Pyruvate. L-Serine <=> Pyruvate + Ammonia (R00220, EC 4.3.1.17, 4.3.1.19). Catalysed by L-serine dehydratase: Bamb_0129, Bamb_4547; threonine dehydratase: Bamb_1934, Bamb_2787, Bamb_6018; L-serine/L-threonine ammonia-lyase: Bamb_1136.

UDP-MurNAc biosynthesis, Fru-6P => UDP-MurNAc (module M00995, complete in this genome)
1) D-Fructose 6-phosphate <=> D-Glucosamine 6-phosphate. L-Glutamine + D-Fructose 6-phosphate <=> L-Glutamate + D-Glucosamine 6-phosphate (R00768, EC 2.6.1.16). Catalysed by glutamine---fructose-6-phosphate transaminase (isomerizing): Bamb_2883, Bamb_3029, Bamb_3511, Bamb_5227, Bamb_5481.
2) D-Glucosamine 6-phosphate <=> alpha-D-Glucosamine 1-phosphate. alpha-D-Glucosamine 1-phosphate <=> D-Glucosamine 6-phosphate (R02060, EC 5.4.2.10). Catalysed by phosphoglucosamine mutase: Bamb_1176.
3) alpha-D-Glucosamine 1-phosphate <=> N-Acetyl-alpha-D-glucosamine 1-phosphate. Acetyl-CoA + alpha-D-Glucosamine 1-phosphate <=> CoA + N-Acetyl-alpha-D-glucosamine 1-phosphate (R05332, EC 2.3.1.157). Catalysed by bifunctional UDP-N-acetylglucosamine pyrophosphorylase / glucosamine-1-phosphate N-acetyltransferase: Bamb_3028.
4) N-Acetyl-alpha-D-glucosamine 1-phosphate <=> UDP-N-acetyl-alpha-D-glucosamine. UTP + N-Acetyl-alpha-D-glucosamine 1-phosphate <=> Diphosphate + UDP-N-acetyl-alpha-D-glucosamine (R00416, EC 2.7.7.23). Catalysed by bifunctional UDP-N-acetylglucosamine pyrophosphorylase / glucosamine-1-phosphate N-acetyltransferase: Bamb_3028.
5) UDP-N-acetyl-alpha-D-glucosamine <=> UDP-N-acetyl-3-(1-carboxyvinyl)-D-glucosamine. Phosphoenolpyruvate + UDP-N-acetyl-alpha-D-glucosamine <=> UDP-N-acetyl-3-(1-carboxyvinyl)-D-glucosamine + Orthophosphate (R00660, EC 2.5.1.7). Catalysed by UDP-N-acetylglucosamine 1-carboxyvinyltransferase: Bamb_0341, Bamb_3804.
6) UDP-N-acetyl-3-(1-carboxyvinyl)-D-glucosamine <=> UDP-N-acetylmuramate. UDP-N-acetylmuramate + NAD+ <=> UDP-N-acetyl-3-(1-carboxyvinyl)-D-glucosamine + NADH + H+ (R03191, EC 1.3.1.98). Catalysed by UDP-N-acetylmuramate dehydrogenase: Bamb_2602. Alternatively: UDP-N-acetylmuramate + NADP+ <=> UDP-N-acetyl-3-(1-carboxyvinyl)-D-glucosamine + NADPH + H+ (R03192, EC 1.3.1.98). Catalysed by UDP-N-acetylmuramate dehydrogenase: Bamb_2602.

Tryptophan biosynthesis, chorismate => tryptophan (module M00023, complete in this genome)
1) Chorismate <=> Anthranilate. Chorismate + Ammonia <=> Anthranilate + Pyruvate + H2O (R00985, EC 4.1.3.27). Catalysed by anthranilate synthase component I: Bamb_0439; anthranilate synthase component II: Bamb_0438. Alternatively: Chorismate + L-Glutamine <=> Anthranilate + Pyruvate + L-Glutamate (R00986, EC 4.1.3.27). Catalysed by anthranilate synthase component I: Bamb_0439; anthranilate synthase component II: Bamb_0438.
2) Anthranilate <=> N-(5-Phospho-D-ribosyl)anthranilate. N-(5-Phospho-D-ribosyl)anthranilate + Diphosphate <=> Anthranilate + 5-Phospho-alpha-D-ribose 1-diphosphate (R01073, EC 2.4.2.18). Catalysed by anthranilate phosphoribosyltransferase: Bamb_0437.
3) N-(5-Phospho-D-ribosyl)anthranilate <=> 1-(2-Carboxyphenylamino)-1-deoxy-D-ribulose 5-phosphate (R03509, EC 5.3.1.24). Catalysed by phosphoribosylanthranilate isomerase: Bamb_3347.
4) 1-(2-Carboxyphenylamino)-1-deoxy-D-ribulose 5-phosphate <=> Indoleglycerol phosphate. 1-(2-Carboxyphenylamino)-1-deoxy-D-ribulose 5-phosphate <=> Indoleglycerol phosphate + CO2 + H2O (R03508, EC 4.1.1.48). Catalysed by indole-3-glycerol phosphate synthase: Bamb_0436.
5) Indoleglycerol phosphate <=> L-Tryptophan. L-Serine + Indoleglycerol phosphate <=> L-Tryptophan + D-Glyceraldehyde 3-phosphate + H2O (R02722, EC 4.2.1.20). Catalysed by tryptophan synthase alpha chain: Bamb_3350; tryptophan synthase beta chain: Bamb_3348.

Ornithine biosynthesis, glutamate => ornithine (module M00028, complete in this genome)
1) L-Glutamate <=> N-Acetyl-L-glutamate. Acetyl-CoA + L-Glutamate <=> CoA + N-Acetyl-L-glutamate (R00259, EC 2.3.1.1). Catalysed by amino-acid N-acetyltransferase: Bamb_5597; glutamate N-acetyltransferase / amino-acid N-acetyltransferase: Bamb_0473; amino-acid N-acetyltransferase: Bamb_2193.
2) N-Acetyl-L-glutamate <=> N-Acetyl-L-glutamate 5-phosphate. ATP + N-Acetyl-L-glutamate <=> ADP + N-Acetyl-L-glutamate 5-phosphate (R02649, EC 2.7.2.8). Catalysed by acetylglutamate kinase: Bamb_3143.
3) N-Acetyl-L-glutamate 5-phosphate <=> N-Acetyl-L-glutamate 5-semialdehyde. N-Acetyl-L-glutamate 5-semialdehyde + Orthophosphate + NADP+ <=> N-Acetyl-L-glutamate 5-phosphate + NADPH + H+ (R03443, EC 1.2.1.38). Catalysed by N-acetyl-gamma-glutamyl-phosphate reductase: Bamb_0233, Bamb_4978.
4) N-Acetyl-L-glutamate 5-semialdehyde <=> N-Acetylornithine. N-Acetylornithine + 2-Oxoglutarate <=> N-Acetyl-L-glutamate 5-semialdehyde + L-Glutamate (R02283, EC 2.6.1.11). Catalysed by acetylornithine/N-succinyldiaminopimelate aminotransferase: Bamb_2538.
5) N-Acetylornithine <=> L-Ornithine. N-Acetylornithine + H2O <=> Acetate + L-Ornithine (R00669, EC 3.5.1.16). Catalysed by acetylornithine deacetylase: Bamb_1933, Bamb_5672. Alternatively: N-Acetylornithine + L-Glutamate <=> L-Ornithine + N-Acetyl-L-glutamate (R02282, EC 2.3.1.35). Catalysed by glutamate N-acetyltransferase / amino-acid N-acetyltransferase: Bamb_0473.

Pyrimidine degradation, uracil => beta-alanine, thymine => 3-aminoisobutanoate (module M00046, complete in this genome)
1) Uracil <=> 5,6-Dihydrouracil. 5,6-Dihydrouracil + NAD+ <=> Uracil + NADH + H+ (R00977, EC 1.3.1.1). Catalysed by dihydropyrimidine dehydrogenase (NAD+) subunit PreT: Bamb_5966; dihydropyrimidine dehydrogenase (NAD+) subunit PreA: Bamb_5965.
2) 5,6-Dihydrouracil <=> 3-Ureidopropionate. 5,6-Dihydrouracil + H2O <=> 3-Ureidopropionate (R02269, EC 3.5.2.2). Catalysed by dihydropyrimidinase: Bamb_5963.
3) 3-Ureidopropionate <=> beta-Alanine. 3-Ureidopropionate + H2O <=> beta-Alanine + CO2 + Ammonia (R00905, EC 3.5.1.6). Catalysed by beta-ureidopropionase / N-carbamoyl-L-amino-acid hydrolase: Bamb_1132, Bamb_3508, Bamb_5903, Bamb_5967.
4) New starting compound: Thymine <=> (R)-5,6-Dihydrothymine. (R)-5,6-Dihydrothymine + NAD+ <=> Thymine + NADH + H+ (R11026, EC 1.3.1.1). Catalysed by dihydropyrimidine dehydrogenase (NAD+) subunit PreT: Bamb_5966; dihydropyrimidine dehydrogenase (NAD+) subunit PreA: Bamb_5965.
5) (R)-5,6-Dihydrothymine <=> (R)-3-Ureidoisobutyrate. (R)-5,6-Dihydrothymine + H2O <=> (R)-3-Ureidoisobutyrate (R03055, EC 3.5.2.2). Catalysed by dihydropyrimidinase: Bamb_5963.
6) (R)-3-Ureidoisobutyrate <=> (R)-3-Amino-2-methylpropanoate. (R)-3-Ureidoisobutyrate + H2O <=> (R)-3-Amino-2-methylpropanoate + CO2 + Ammonia (R04666, EC 3.5.1.6). Catalysed by beta-ureidopropionase / N-carbamoyl-L-amino-acid hydrolase: Bamb_1132, Bamb_3508, Bamb_5903, Bamb_5967.

Glyoxylate cycle (module M00012, complete in this genome)
1) Acetyl-CoA + Oxaloacetate <=> Citrate. Reaction R00351 (Bamb_2582, Bamb_3316, Bamb_6374, Bamb_4841), as in step 1 of module M00009.
2) Citrate <=> cis-Aconitate. Reaction R01325 (Bamb_3305, Bamb_5692), as in step 2 of module M00009.
3) cis-Aconitate <=> Isocitrate. Reaction R01900 (Bamb_3305, Bamb_5692), as in step 2 of module M00009.
4) Isocitrate <=> Glyoxylate. Isocitrate <=> Succinate + Glyoxylate (R00479, EC 4.1.3.1). Catalysed by isocitrate/methylisocitrate lyase: Bamb_2080, Bamb_3879.
5) Acetyl-CoA + Glyoxylate <=> (S)-Malate. (S)-Malate + CoA <=> Acetyl-CoA + H2O + Glyoxylate (R00472, EC 2.3.3.9). Catalysed by malate synthase: Bamb_2084, Bamb_4942.
6) (S)-Malate <=> Oxaloacetate. Reaction R00342 (Bamb_3309), as in step 10 of module M00009.

Threonine biosynthesis, aspartate => homoserine => threonine (module M00018, complete in this genome)
1) L-Aspartate <=> 4-Phospho-L-aspartate. Reaction R00480 (Bamb_2109), as in step 1 of module M00016.
2) 4-Phospho-L-aspartate <=> L-Aspartate 4-semialdehyde. Reaction R02291 (Bamb_3344), as in step 2 of module M00016.
3) L-Aspartate 4-semialdehyde <=> L-Homoserine. L-Homoserine + NAD+ <=> L-Aspartate 4-semialdehyde + NADH + H+ (R01773, EC 1.1.1.3). Catalysed by homoserine dehydrogenase: Bamb_1792, Bamb_4289. Alternatively: L-Homoserine + NADP+ <=> L-Aspartate 4-semialdehyde + NADPH + H+ (R01775, EC 1.1.1.3). Catalysed by homoserine dehydrogenase: Bamb_1792, Bamb_4289.
4) L-Homoserine <=> O-Phospho-L-homoserine. ATP + L-Homoserine <=> ADP + O-Phospho-L-homoserine (R01771, EC 2.7.1.39). Catalysed by homoserine kinase type II: Bamb_3235.
5) O-Phospho-L-homoserine <=> L-Threonine. O-Phospho-L-homoserine + H2O <=> L-Threonine + Orthophosphate (R01466, EC 4.2.3.1). Catalysed by threonine synthase: Bamb_1791.

Purine degradation, xanthine => urea (module M00546, complete in this genome)
1) Xanthine <=> Urate. Xanthine + NAD+ + H2O <=> Urate + NADH + H+ (R02103, EC 1.17.1.4). Catalysed by xanthine dehydrogenase YagR molybdenum-binding subunit: Bamb_2999; xanthine dehydrogenase YagS FAD-binding subunit: Bamb_3000; xanthine dehydrogenase FAD-binding subunit: Bamb_5750; xanthine dehydrogenase small subunit: Bamb_0711; xanthine dehydrogenase large subunit: Bamb_0712; xanthine dehydrogenase YagT iron-sulfur-binding subunit: ferredoxin (Bamb_3001).
2) Urate <=> 5-Hydroxyisourate. Urate + NADH + H+ + Oxygen <=> 5-Hydroxyisourate + NAD+ + H2O (R09514, EC 1.14.13.113). Catalysed by FAD-dependent urate hydroxylase: Bamb_5315.
3) 5-Hydroxyisourate <=> 5-Hydroxy-2-oxo-4-ureido-2,5-dihydro-1H-imidazole-5-carboxylate. 5-Hydroxyisourate + H2O <=> 5-Hydroxy-2-oxo-4-ureido-2,5-dihydro-1H-imidazole-5-carboxylate (R06601, EC 3.5.2.17). Catalysed by 5-hydroxyisourate hydrolase: Bamb_1945.
4) 5-Hydroxy-2-oxo-4-ureido-2,5-dihydro-1H-imidazole-5-carboxylate <=> (S)-Allantoin. 5-Hydroxy-2-oxo-4-ureido-2,5-dihydro-1H-imidazole-5-carboxylate <=> (S)-Allantoin + CO2 (R06604, EC 4.1.1.97). Catalysed by 2-oxo-4-hydroxy-4-carboxy-5-ureidoimidazoline decarboxylase: Bamb_1950.
5) (S)-Allantoin <=> Allantoate. (S)-Allantoin + H2O <=> Allantoate (R02425, EC 3.5.2.5). Catalysed by allantoinase: Bamb_1951.
6) Allantoate <=> Urea. Allantoate + H2O <=> (S)-Ureidoglycolate + Urea (R02422, EC 3.5.3.4). Catalysed by allantoicase: Bamb_0542, Bamb_1949.

Pyrimidine deoxyribonucleotide biosynthesis, UDP => dTTP (module M00938, complete in this genome)
1) UDP <=> dUDP. Reaction R02018 (Bamb_0497, Bamb_0498), as in step 7 of module M00053.
2) dUDP <=> dUTP. Reaction R02331 (Bamb_1753), as in step 8 of module M00053.
3) dUTP <=> dUMP. dUTP + H2O <=> dUMP + Diphosphate (R02100, EC 3.6.1.23). Catalysed by dUTP diphosphatase: Bamb_2562.
4) dUMP <=> dTMP. dUMP + 5,10-Methylenetetrahydrofolate <=> Dihydrofolate + dTMP (R02101, EC 2.1.1.45). Catalysed by thymidylate synthase: Bamb_0961.
5) dTMP <=> dTDP. ATP + dTMP <=> ADP + dTDP (R02094, EC 2.7.4.9). Catalysed by dTMP kinase: Bamb_1830.
6) dTDP <=> dTTP. ATP + dTDP <=> ADP + dTTP (R02093, EC 2.7.4.6). Catalysed by nucleoside-diphosphate kinase: Bamb_1753.

Adenine ribonucleotide degradation, AMP => Urate (module M00958, complete in this genome)
1) AMP <=> IMP. Reaction R00181. No gene is listed for this step.
2) IMP <=> Inosine. IMP + H2O <=> Inosine + Orthophosphate (R01126, EC 3.1.3.5). Catalysed by 5'/3'-nucleotidase: Bamb_1761, Bamb_5133.
3) From the substrate of step 1: AMP <=> Adenosine. AMP + H2O <=> Adenosine + Orthophosphate (R00183, EC 3.1.3.5). Catalysed by 5'/3'-nucleotidase: Bamb_1761, Bamb_5133.
4) Adenosine <=> Inosine. Adenosine + H2O <=> Inosine + Ammonia (R01560, EC 3.5.4.4). Catalysed by purine-nucleoside/S-methyl-5'-thioadenosine phosphorylase / adenosine deaminase: Bamb_1730.
5) Inosine <=> Hypoxanthine. Inosine + Orthophosphate <=> Hypoxanthine + alpha-D-Ribose 1-phosphate (R01863, EC 2.4.2.1). Catalysed by purine-nucleoside/S-methyl-5'-thioadenosine phosphorylase / adenosine deaminase: Bamb_1730; purine/pyrimidine-nucleoside phosphorylase: Bamb_3969.
6) Hypoxanthine <=> Xanthine. Hypoxanthine + NAD+ + H2O <=> Xanthine + NADH + H+ (R01768, EC 1.17.1.4). Catalysed by xanthine dehydrogenase YagR molybdenum-binding subunit: Bamb_2999; xanthine dehydrogenase YagS FAD-binding subunit: Bamb_3000; xanthine dehydrogenase FAD-binding subunit: Bamb_5750; xanthine dehydrogenase small subunit: Bamb_0711; xanthine dehydrogenase large subunit: Bamb_0712; xanthine dehydrogenase YagT iron-sulfur-binding subunit: ferredoxin.
7) Xanthine <=> Urate. Reaction R02103 (Bamb_2999, Bamb_3000, Bamb_5750, Bamb_0711, Bamb_0712, ferredoxin), as in step 1 of module M00546.

Guanine ribonucleotide biosynthesis, IMP => GDP,GTP (module M00050, complete in this genome)
1) IMP <=> Xanthosine 5'-phosphate. IMP + NAD+ + H2O <=> Xanthosine 5'-phosphate + NADH + H+ (R01130, EC 1.1.1.205). Catalysed by IMP dehydrogenase: Bamb_2024.
2) Xanthosine 5'-phosphate <=> GMP. ATP + Xanthosine 5'-phosphate + Ammonia <=> AMP + Diphosphate + GMP (R01230, EC 6.3.5.2). Catalysed by GMP synthase (glutamine-hydrolysing): Bamb_0062, Bamb_2022. Alternatively: ATP + Xanthosine 5'-phosphate + L-Glutamine + H2O <=> AMP + Diphosphate + GMP + L-Glutamate (R01231, EC 6.3.5.2). Catalysed by GMP synthase (glutamine-hydrolysing): Bamb_0062, Bamb_2022.
3) GMP <=> GDP. ATP + GMP <=> ADP + GDP (R00332, EC 2.7.4.8). Catalysed by guanylate kinase: Bamb_0859.
4) GDP <=> GTP. ATP + GDP <=> ADP + GTP (R00330, EC 2.7.4.6). Catalysed by nucleoside-diphosphate kinase: Bamb_1753.

Pyrimidine ribonucleotide biosynthesis, UMP => UDP/UTP,CDP/CTP (module M00052, complete in this genome)
1) UMP <=> UDP. ATP + UMP <=> ADP + UDP (R00158, EC 2.7.4.22). Catalysed by uridylate kinase: Bamb_2050.
2) UDP <=> UTP. ATP + UDP <=> ADP + UTP (R00156, EC 2.7.4.6). Catalysed by nucleoside-diphosphate kinase: Bamb_1753.
3) UTP <=> CTP. ATP + UTP + Ammonia <=> ADP + Orthophosphate + CTP (R00571, EC 6.3.4.2). Catalysed by CTP synthase: Bamb_2146. Alternatively: ATP + UTP + L-Glutamine + H2O <=> ADP + Orthophosphate + CTP + L-Glutamate (R00573, EC 6.3.4.2). Catalysed by CTP synthase: Bamb_2146.
4) CTP <=> CDP. ATP + CDP <=> ADP + CTP (R00570, EC 2.7.4.6). Catalysed by nucleoside-diphosphate kinase: Bamb_1753.

ADP-LDmanHep biosynthesis, sedoheptulose-7P => ADP-LDmanHep (module M00064, complete in this genome)
1) Sedoheptulose 7-phosphate <=> D-glycero-beta-D-manno-Heptose 7-phosphate (R05645, EC 5.3.1.28). Catalysed by D-sedoheptulose 7-phosphate isomerase: Bamb_0203.
2) D-glycero-beta-D-manno-Heptose 7-phosphate <=> D-glycero-beta-D-manno-Heptose 1,7-bisphosphate. ATP + D-glycero-beta-D-manno-Heptose 7-phosphate <=> ADP + D-glycero-beta-D-manno-Heptose 1,7-bisphosphate (R05646, EC 2.7.1.167). Catalysed by D-glycero-beta-D-manno-heptose-7-phosphate kinase: Bamb_0928.
3) D-glycero-beta-D-manno-Heptose 1,7-bisphosphate <=> D-glycero-beta-D-manno-Heptose 1-phosphate. D-glycero-beta-D-manno-Heptose 1,7-bisphosphate + H2O <=> D-glycero-beta-D-manno-Heptose 1-phosphate + Orthophosphate (R05647, EC 3.1.3.82). Catalysed by D-glycero-D-manno-heptose 1,7-bisphosphate phosphatase: Bamb_2755, Bamb_5652.
4) D-glycero-beta-D-manno-Heptose 1-phosphate <=> ADP-D-glycero-beta-D-manno-heptose. ATP + D-glycero-beta-D-manno-Heptose 1-phosphate <=> Diphosphate + ADP-D-glycero-beta-D-manno-heptose (R05644, EC 2.7.7.70). Catalysed by D-glycero-beta-D-manno-heptose 1-phosphate adenylyltransferase: Bamb_2956.
5) ADP-D-glycero-beta-D-manno-heptose <=> ADP-L-glycero-beta-D-manno-heptose (R05176, EC 5.1.3.20). Catalysed by ADP-L-glycero-D-manno-heptose 6-epimerase: Bamb_0929.

Tyrosine degradation, tyrosine => homogentisate (module M00044, complete in this genome)
1) L-Tyrosine <=> 3-(4-Hydroxyphenyl)pyruvate. L-Tyrosine + 2-Oxoglutarate <=> 3-(4-Hydroxyphenyl)pyruvate + L-Glutamate (R00734, EC 2.6.1.57, 2.6.1.9). Catalysed by histidinol-phosphate aminotransferase: Bamb_0344, Bamb_2865; aromatic-amino-acid transaminase: Bamb_2249, Bamb_3759.
2) 3-(4-Hydroxyphenyl)pyruvate <=> Homogentisate. 3-(4-Hydroxyphenyl)pyruvate + Oxygen <=> Homogentisate + CO2 (R02521, EC 1.13.11.27). Catalysed by 4-hydroxyphenylpyruvate dioxygenase: Bamb_0240, Bamb_3806.
3) Homogentisate <=> 4-Maleylacetoacetate. Homogentisate + Oxygen <=> 4-Maleylacetoacetate (R02519, EC 1.13.11.5). Catalysed by homogentisate 1,2-dioxygenase: Bamb_0701.
4) 4-Maleylacetoacetate <=> 4-Fumarylacetoacetate (R03181, EC 5.2.1.2). Catalysed by maleylacetoacetate isomerase: Bamb_2870.
5) 4-Fumarylacetoacetate <=> Acetoacetate + Fumarate. Acetoacetate + Fumarate <=> 4-Fumarylacetoacetate + H2O (R01364, EC 3.7.1.2). Catalysed by fumarylacetoacetase: Bamb_0702; fumarylacetoacetate (FAA) hydrolase: Bamb_2961.

Histidine degradation, histidine => N-formiminoglutamate => glutamate (module M00045, complete in this genome)
1) L-Histidine <=> Urocanate. L-Histidine <=> Urocanate + Ammonia (R01168, EC 4.3.1.3). Catalysed by histidine ammonia-lyase: Bamb_2211, Bamb_3604, Bamb_5836.
2) Urocanate <=> 4-Imidazolone-5-propanoate. 4-Imidazolone-5-propanoate <=> Urocanate + H2O (R02914, EC 4.2.1.49). Catalysed by urocanate hydratase: Bamb_2209.
3) 4-Imidazolone-5-propanoate <=> N-Formimino-L-glutamate. 4-Imidazolone-5-propanoate + H2O <=> N-Formimino-L-glutamate (R02288, EC 3.5.2.7). Catalysed by imidazolonepropionase: Bamb_2207.
4) N-Formimino-L-glutamate <=> N-Formyl-L-glutamate. N-Formimino-L-glutamate + H2O <=> N-Formyl-L-glutamate + Ammonia (R02286, EC 3.5.3.13). Catalysed by formimidoylglutamate deiminase: Bamb_2206.
5) N-Formyl-L-glutamate <=> L-Glutamate. N-Formyl-L-glutamate + H2O <=> Formate + L-Glutamate (R00525, EC 3.5.1.68). Catalysed by N-formylglutamate deformylase: Bamb_2205.

Pantothenate biosynthesis, valine/L-aspartate => pantothenate (module M00119, complete in this genome)
1) L-Valine <=> 3-Methyl-2-oxobutanoic acid. Reaction R01214 (Bamb_2678, Bamb_6410, Bamb_6433), as in step 5 of module M00019.
2) 3-Methyl-2-oxobutanoic acid <=> 2-Dehydropantoate. 5,10-Methylenetetrahydrofolate + 3-Methyl-2-oxobutanoic acid + H2O <=> Tetrahydrofolate + 2-Dehydropantoate (R01226, EC 2.1.2.11). Catalysed by 3-methyl-2-oxobutanoate hydroxymethyltransferase: Bamb_0649, Bamb_5229.
3) 2-Dehydropantoate <=> (R)-Pantoate. (R)-Pantoate + NADP+ <=> 2-Dehydropantoate + NADPH + H+ (R02472, EC 1.1.1.169). Catalysed by 2-dehydropantoate 2-reductase: Bamb_1915, Bamb_2587, Bamb_2629, Bamb_4203, Bamb_5729, Bamb_6421, Bamb_6528.
4) New starting compound: L-Aspartate <=> beta-Alanine. L-Aspartate <=> beta-Alanine + CO2 (R00489, EC 4.1.1.11). Catalysed by aspartate 1-decarboxylase: Bamb_2490.
5) (R)-Pantoate + beta-Alanine <=> Pantothenate. ATP + (R)-Pantoate + beta-Alanine <=> AMP + Diphosphate + Pantothenate (R02473, EC 6.3.2.1). Catalysed by pantoate--beta-alanine ligase: Bamb_2489.
